# Carbapenem biosynthesis - Enterobacter sp. DSM 30060
KEGG pathway ens00332
Organism: Enterobacter sp. DSM 30060 (Prokaryotes > Bacteria > Enterobacteria > Enterobacter)
Projected from a reference pathway through KEGG orthologs, so not all of it need apply to this organism.
Class: Metabolism > Biosynthesis of other secondary metabolites

## Reactions
* L-Glutamate => L-Glutamyl 5-phosphate. ATP + L-Glutamate <=> ADP + L-Glutamyl 5-phosphate (R00239, EC 2.7.2.11). Catalysed by glutamate 5-kinase: proB (HWQ15_12850).
* L-Glutamyl 5-phosphate => L-Glutamate 5-semialdehyde. L-Glutamate 5-semialdehyde + Orthophosphate + NADP+ <=> L-Glutamyl 5-phosphate + NADPH + H+ (R03313, EC 1.2.1.41). Catalysed by glutamate-5-semialdehyde dehydrogenase: proA (HWQ15_12855).
